Cardiolipin Biosynthesis CL(a-13:0/i-20:0/a-21:0/i-13:0)[rac] (SMP0476302)

Organism: Homo sapiens
Category: Metabolite Pathway / Metabolic

Summary
Cardiolipin (CL) is an important component of the inner mitochondrial membrane where it constitutes about 20% of the total lipid composition. It is essential for the optimal function of numerous enzymes that are involved in mitochondrial energy metabolism (Wikipedia). Cardiolipin biosynthesis occurs mainly in the mitochondria, but there also exists an alternative synthesis route for CDP-diacylglycerol that takes place in the endoplasmic reticulum. This second route may supplement this pathway. All membrane-localized enzymes are coloured dark green in the image. First, dihydroxyacetone phosphate (or glycerone phosphate) from glycolysis is used by the cytosolic enzyme glycerol-3-phosphate dehydrogenase [NAD(+)] to synthesize sn-glycerol 3-phosphate. Second, the mitochondrial outer membrane enzyme glycerol-3-phosphate acyltransferase esterifies an acyl-group to the sn-1 position of sn-glycerol 3-phosphate to form 1-acyl-sn-glycerol 3-phosphate (lysophosphatidic acid or LPA). Third, the enzyme 1-acyl-sn-glycerol-3-phosphate acyltransferase converts LPA into phosphatidic acid (PA or 1,2-diacyl-sn-glycerol 3-phosphate) by esterifying an acyl-group to the sn-2 position of the glycerol backbone. PA is then transferred to the inner mitochondrial membrane to continue cardiolipin synthesis. Fourth, magnesium-dependent phosphatidate cytidylyltransferase catalyzes the conversion of PA into CDP-diacylglycerol. Fifth, CDP-diacylglycerol--glycerol-3-phosphate 3-phosphatidyltransferase synthesizes phosphatidylglycerophosphate (PGP). Sixth, phosphatidylglycerophosphatase and protein-tyrosine phosphatase dephosphorylates PGP to form phosphatidylglycerol (PG). Last, cardiolipin synthase catalyzes the synthesis of cardiolipin by transferring a phosphatidyl group from a second CDP-diacylglycerol to PG. It requires a divalent metal cation cofactor.

Reactions among these elements
1. Dihydroxyacetone phosphate + NADH => Glycerol 3-phosphate + NAD; catalyst: Glycerol-3-phosphate dehydrogenase [NAD(+)], cytoplasmic (GPD1)
2. Anteisotridecanoyl-CoA + Glycerol 3-phosphate => Coenzyme A + LysoPA(a-13:0/0:0); catalyst: Glycerol-3-phosphate acyltransferase (GPAM)
3. LysoPA(a-13:0/0:0) + Isoeicosanoyl-CoA => PA(a-13:0/i-20:0) + Coenzyme A; catalyst: 1-Acyl-sn-glycerol-3-phosphate acyltransferase epsilon (AGPAT5)
4. Cytidine triphosphate + PA(a-13:0/i-20:0) => Pyrophosphate + CDP-DG(a-13:0/i-20:0); catalyst: Phosphatidate cytidylyltransferase 2 (CDS2)
5. CDP-DG(a-13:0/i-20:0) + Glycerol 3-phosphate => PGP(a-13:0/i-20:0) + Cytidine monophosphate; catalyst: CDP-diacylglycerol--glycerol-3-phosphate 3-phosphatidyltransferase, mitochondrial (PGS1)

Proteins
Glycerol-3-phosphate dehydrogenase [NAD(+)], cytoplasmic (GPD1, P21695); 1-Acyl-sn-glycerol-3-phosphate acyltransferase epsilon (AGPAT5, Q9NUQ2); Phosphatidate cytidylyltransferase 2 (CDS2, O95674); CDP-diacylglycerol--glycerol-3-phosphate 3-phosphatidyltransferase, mitochondrial (PGS1, Q32NB8); Phosphatidylglycerophosphatase and protein-tyrosine phosphatase 1 (PTPMT1, Q8WUK0); Cardiolipin synthase (CRLS1, Q9UJA2); Glycerol-3-phosphate acyltransferase

Genes in the diagram
GPAM

Metabolites
Anteisotridecanoyl-CoA; CDP-DG(a-13:0/i-20:0); CDP-DG(a-21:0/i-13:0); Coenzyme A; Cytidine monophosphate; Cytidine triphosphate; Dihydroxyacetone phosphate; Glycerol 3-phosphate; Hydrogen Ion; Isoeicosanoyl-CoA; LysoPA(a-13:0/0:0); NAD; NADH; PA(a-13:0/i-20:0); PG(16:0/16:0); PGP(a-13:0/i-20:0); Phosphate; Pyrophosphate; Water

References
PMID 16678169, PMID 21173190, PMID 22409430, PMID 16460752, PMID 24549054, PMID 7772607, PMID 14702039, PMID 17974005